One subsystem of TRUNC_070 (petemeng/metagenomics-best-practices), a genome-scale metabolic model of an organism or community that the file does not name: 23 reactions and 6 genes.

reaction | equation | compartment | EC | gene rule | PMID
2-phospho-D-glycerate hydro-lyase (phosphoenolpyruvate-forming) | 2-Phospho-D-glycerate ⇌ H2O + Phosphoenolpyruvate | cytosol | 4.2.1.11 | TRUNC_070__k141_16170_6 | -
ATP:pyruvate 2-O-phosphotransferase | H+ + ADP + Phosphoenolpyruvate → Pyruvate + ATP | cytosol | 2.7.1.40 | TRUNC_070__k141_55353_15 | -
GTP:pyruvate 2-O-phosphotransferase | H+ + Phosphoenolpyruvate + GDP → Pyruvate + GTP | cytosol | 2.7.1.40 | TRUNC_070__k141_55353_15 | -
CTP:pyruvate 2-O-phosphotransferase | H+ + Phosphoenolpyruvate + CDP → Pyruvate + CTP | cytosol | 2.7.1.40 | TRUNC_070__k141_55353_15 | -
UTP:pyruvate 2-O-phosphotransferase | H+ + UDP + Phosphoenolpyruvate → Pyruvate + UTP | cytosol | 2.7.1.40 | TRUNC_070__k141_55353_15 | -
ITP:pyruvate 2-O-phosphotransferase | H+ + Phosphoenolpyruvate + IDP → Pyruvate + ITP | cytosol | 2.7.1.40 | TRUNC_070__k141_55353_15 | -
dATP:pyruvate 2-O-phosphotransferase | H+ + Phosphoenolpyruvate + dADP → Pyruvate + dATP | cytosol | 2.7.1.40 | TRUNC_070__k141_55353_15 | -
dGTP:pyruvate 2-O-phosphotransferase | H+ + Phosphoenolpyruvate + dGDP → Pyruvate + dGTP | cytosol | 2.7.1.40 | TRUNC_070__k141_55353_15 | -
NTP:pyruvate O2-phosphotransferase | H+ + Phosphoenolpyruvate + NDP → Pyruvate + NTP | cytosol | 2.7.1.40 | TRUNC_070__k141_55353_15 | -
D-glucose-6-phosphate aldose-ketose-isomerase | D-glucose-6-phosphate ⇌ D-fructose-6-phosphate | cytosol | 5.3.1.9 | TRUNC_070__k141_56029_10 | -
beta-D-Glucose 6-phosphate ketol-isomerase | beta-D-Glucose 6-phosphate ⇌ D-fructose-6-phosphate | cytosol | 5.3.1.9 | TRUNC_070__k141_56029_10 | -
D-fructose-1,6-bisphosphate D-glyceraldehyde-3-phosphate-lyase (glycerone-phosphate-forming) | D-fructose-1,6-bisphosphate ⇌ Glycerone-phosphate + Glyceraldehyde3-phosphate | cytosol | 4.1.2.13 | TRUNC_070__k141_55353_16 | -
Sedoheptulose 1,7-bisphosphate D-glyceraldehyde-3-phosphate-lyase | Sedoheptulose 1,7-bisphosphate ⇌ Glycerone-phosphate + D-Erythrose4-phosphate | cytosol | 4.1.2.13 | TRUNC_070__k141_55353_16 | -
D-Fructose 1-phosphate D-glyceraldehyde-3-phosphate-lyase | D-fructose-1-phosphate ⇌ Glycerone-phosphate + D-Glyceraldehyde | cytosol | 4.1.2.13 | TRUNC_070__k141_55353_16 | -
beta-D-fructose-1,6-bisphosphate D-glyceraldehyde-3-phosphate-lyase (glycerone-phosphate-forming) | 1,6-di-O-phosphonato-beta-D-fructofuranose ⇌ Glycerone-phosphate + Glyceraldehyde3-phosphate | cytosol | 4.1.2.13 | TRUNC_070__k141_55353_16 | -
D-Glyceraldehyde-3-phosphate:NAD+ oxidoreductase(phosphorylating) | Phosphate + NAD + Glyceraldehyde3-phosphate ⇌ H+ + NADH + 1,3-Bisphospho-D-glycerate | cytosol | 1.2.1.12 | TRUNC_070__k141_55353_13 | -
ATP:3-phospho-D-glycerate 1-phosphotransferase | ATP + 3-Phosphoglycerate ⇌ ADP + 1,3-Bisphospho-D-glycerate | cytosol | 2.7.2.3 | TRUNC_070__k141_55353_14 | -
3-phospho-D-glycerate 1,2-phosphomutase | H+ + 1,3-Bisphospho-D-glycerate → DPG | cytosol | 5.4.2.11 | - | -
2,3-bisphospho-D-glycerate 2-phosphohydrolase | H2O + DPG → 2 H+ + Phosphate + 3-Phosphoglycerate | cytosol | 5.4.2.11 | - | -
2-Phospho-D-glycerate 2,3-phosphomutase | 2-Phospho-D-glycerate ⇌ 3-Phosphoglycerate | cytosol | 5.4.2.11 | - | -
alpha-D-Glucose 6-phosphate ketol-isomerase | D-glucose-6-phosphate ⇌ beta-D-Glucose 6-phosphate | cytosol | 5.3.1.9 | TRUNC_070__k141_56029_10 | -
3-Phospho-D-erythronate hydro-lyase | 3-Phospho-D-erythronate ⇌ H2O + Phosphoenol-4-deoxy-3-tetrulosonate | cytosol | 4.2.1.11 | TRUNC_070__k141_16170_6 | -
alpha-D-Glucose 6-phosphate ketol-isomerase | 6-O-phosphonato-alpha-D-glucopyranose ⇌ 6-O-phosphonato-beta-D-fructofuranose | cytosol | 5.3.1.9 | TRUNC_070__k141_56029_10 | -

Subsystem: glycolysis I (from glucose 6-phosphate)